Pathway: Biosynthesis of cofactors - Deinococcus irradiatisoli
KEGG pathway dez01240
Organism: Deinococcus irradiatisoli (Prokaryotes > Bacteria > Deinococcota > Deinococcus)
Genes are placed on KEGG's reference pathway by orthology. The organism may not use every step.
Class: Pathway map

[Menaquinone biosynthesis, futalosine pathway (module M00930, complete in this genome)]
1) Chorismate => 3-[(1-Carboxyvinyl)oxy]benzoate. Chorismate <=> 3-[(1-Carboxyvinyl)oxy]benzoate + H2O (R10666, EC 4.2.1.151). Catalysed by chorismate dehydratase: DKM44_04200.
2) 3-[(1-Carboxyvinyl)oxy]benzoate => 6-Amino-6-deoxyfutalosine. S-Adenosyl-L-methionine + 3-[(1-Carboxyvinyl)oxy]benzoate + H2O <=> 6-Amino-6-deoxyfutalosine + L-Methionine + HCO3- (R10667, EC 2.5.1.120). Catalysed by aminodeoxyfutalosine synthase: DKM44_04190.
3) 6-Amino-6-deoxyfutalosine => Futalosine. 6-Amino-6-deoxyfutalosine + H2O <=> Futalosine + Ammonia (R10695, EC 3.5.4.40). Catalysed by aminodeoxyfutalosine deaminase: DKM44_08775.
4) Futalosine => Dehypoxanthine futalosine. Futalosine + H2O <=> Dehypoxanthine futalosine + Hypoxanthine (R08587, EC 3.2.2.26). Catalysed by futalosine hydrolase: mqnB (DKM44_00105).
5) Dehypoxanthine futalosine => Cyclic dehypoxanthine futalosine. Dehypoxanthine futalosine + S-Adenosyl-L-methionine <=> Cyclic dehypoxanthine futalosine + 5'-Deoxyadenosine + L-Methionine (R08588, EC 1.21.98.1). Catalysed by cyclic dehypoxanthinyl futalosine synthase: DKM44_11835.
6) Cyclic dehypoxanthine futalosine => 1,4-Dihydroxy-6-naphthoate. Cyclic dehypoxanthine futalosine <=> 1,4-Dihydroxy-6-naphthoate + Glycerone (R08589, EC 4.1.99.29). Catalysed by 5,8-dihydroxy-2-naphthoate synthase: DKM44_04275.

[Pyrimidine ribonucleotide biosynthesis, UMP => UDP/UTP,CDP/CTP (module M00052, complete in this genome)]
1) UMP <=> UDP. ATP + UMP <=> ADP + UDP (R00158, EC 2.7.4.22). Catalysed by uridylate kinase: DKM44_06330.
2) UDP <=> UTP. ATP + UDP <=> ADP + UTP (R00156, EC 2.7.4.6). Catalysed by nucleoside-diphosphate kinase: DKM44_08150.
3) UTP => CTP. ATP + UTP + Ammonia <=> ADP + Orthophosphate + CTP (R00571, EC 6.3.4.2). Catalysed by CTP synthase: pyrG (DKM44_06295). Alternatively: ATP + UTP + L-Glutamine + H2O <=> ADP + Orthophosphate + CTP + L-Glutamate (R00573, EC 6.3.4.2). Catalysed by CTP synthase: pyrG.
4) CTP <=> CDP. ATP + CDP <=> ADP + CTP (R00570, EC 2.7.4.6). Catalysed by nucleoside-diphosphate kinase: DKM44_08150.

[Coenzyme A biosynthesis, pantothenate => CoA (module M00120, complete in this genome)]
1) Pantothenate => D-4'-Phosphopantothenate. ATP + Pantothenate <=> ADP + D-4'-Phosphopantothenate (R03018, EC 2.7.1.33). Catalysed by type III pantothenate kinase: DKM44_10615.
2) D-4'-Phosphopantothenate => (R)-4'-Phosphopantothenoyl-L-cysteine. CTP + D-4'-Phosphopantothenate + L-Cysteine <=> CMP + Diphosphate + (R)-4'-Phosphopantothenoyl-L-cysteine (R04231, EC 6.3.2.5). Catalysed by phosphopantothenoylcysteine decarboxylase / phosphopantothenate---cysteine ligase: coaBC (DKM44_02825).
3) (R)-4'-Phosphopantothenoyl-L-cysteine => Pantetheine 4'-phosphate. (R)-4'-Phosphopantothenoyl-L-cysteine <=> Pantetheine 4'-phosphate + CO2 (R03269, EC 4.1.1.36). Catalysed by phosphopantothenoylcysteine decarboxylase / phosphopantothenate---cysteine ligase: coaBC.
4) Pantetheine 4'-phosphate => Dephospho-CoA. ATP + Pantetheine 4'-phosphate <=> Diphosphate + Dephospho-CoA (R03035, EC 2.7.7.3). Catalysed by pantetheine-phosphate adenylyltransferase: DKM44_08045.
5) Dephospho-CoA => CoA. ATP + Dephospho-CoA <=> ADP + CoA (R00130, EC 2.7.1.24). Catalysed by dephospho-CoA kinase: DKM44_08815.

[Molybdenum cofactor biosynthesis, GTP => molybdenum cofactor (module M00880, complete in this genome)]
1) GTP => (8S)-3',8-Cyclo-7,8-dihydroguanosine 5'-triphosphate. GTP + S-Adenosyl-L-methionine + Reduced acceptor <=> (8S)-3',8-Cyclo-7,8-dihydroguanosine 5'-triphosphate + 5'-Deoxyadenosine + L-Methionine + Acceptor (R09394, EC 4.1.99.22). Catalysed by GTP 3',8-cyclase: moaA (DKM44_06990).
2) (8S)-3',8-Cyclo-7,8-dihydroguanosine 5'-triphosphate => Precursor Z. (8S)-3',8-Cyclo-7,8-dihydroguanosine 5'-triphosphate + H2O <=> Precursor Z + Diphosphate (R11372, EC 4.6.1.17). Catalysed by cyclic pyranopterin monophosphate synthase: moaC (DKM44_12100).
3) Precursor Z => Molybdopterin. Precursor Z + 2 Thiocarboxy-[sulfur-carrier protein] <=> Molybdopterin + 2 Sulfur-carrier protein (R09395, EC 2.8.1.12). Catalysed by MoaE-MoaD fusion protein: DKM44_14955.
4) Molybdopterin => Adenylated molybdopterin. ATP + Molybdopterin <=> Diphosphate + Adenylated molybdopterin (R09726, EC 2.7.7.75). Catalysed by molybdopterin adenylyltransferase: DKM44_07390.
5) Adenylated molybdopterin => Molybdoenzyme molybdenum cofactor. Adenylated molybdopterin + Molybdate <=> Molybdoenzyme molybdenum cofactor + AMP + H2O (R09735, EC 2.10.1.1). Catalysed by molybdopterin molybdotransferase: DKM44_00260.

[Adenine ribonucleotide biosynthesis, IMP => ADP,ATP (module M00049, complete in this genome)]
1) IMP => N6-(1,2-Dicarboxyethyl)-AMP. GTP + IMP + L-Aspartate <=> GDP + Orthophosphate + N6-(1,2-Dicarboxyethyl)-AMP (R01135, EC 6.3.4.4). Catalysed by adenylosuccinate synthase: DKM44_02760.
2) N6-(1,2-Dicarboxyethyl)-AMP => AMP. N6-(1,2-Dicarboxyethyl)-AMP <=> Fumarate + AMP (R01083, EC 4.3.2.2). Catalysed by adenylosuccinate lyase: DKM44_11580.
3) AMP => ADP. ATP + AMP <=> 2 ADP (R00127, EC 2.7.4.3). Catalysed by adenylate kinase: DKM44_01620.
4) ADP => ATP. ATP + NDP <=> ADP + Nucleoside triphosphate (R00331, EC 2.7.4.6). Catalysed by nucleoside-diphosphate kinase: DKM44_08150.

[Lipoic acid biosynthesis, plants and bacteria, octanoyl-ACP => dihydrolipoyl-E2/H (module M00881, complete in this genome)]
1) Octanoyl-[acp] => [Lipoyl-carrier protein E2]-N6-octanoyl-L-lysine. Octanoyl-[acp] + Lipoyl-carrier protein E2 <=> [Lipoyl-carrier protein E2]-N6-octanoyl-L-lysine + Acyl-carrier protein (R12427, EC 2.3.1.181). Catalysed by lipoyl(octanoyl) transferase: DKM44_00230.
2) [Lipoyl-carrier protein E2]-N6-octanoyl-L-lysine => Enzyme N6-(dihydrolipoyl)lysine. [Lipoyl-carrier protein E2]-N6-octanoyl-L-lysine + [Fe-S] cluster scaffold protein carrying a [4Fe-4S]2+ cluster + 2 S-Adenosyl-L-methionine + 2 Reduced [2Fe-2S] ferredoxin + 8 H+ <=> Enzyme N6-(dihydrolipoyl)lysine + [Fe-S] cluster scaffold protein + 2 Hydrogen sulfide + 4 Fe2+ + 2 L-Methionine + 2 5'-Deoxyadenosine + 2 Oxidized [2Fe-2S] ferredoxin (R12423, EC 2.8.1.8). Catalysed by lipoyl synthase: lipA (DKM44_00235).
3) From the substrate of step 1: Octanoyl-[acp] => [Glycine cleavage system H]-N6-octanoyl-L-lysine. Octanoyl-[acp] + Glycine cleavage system H <=> [Glycine cleavage system H]-N6-octanoyl-L-lysine + Acyl-carrier protein (R12428, EC 2.3.1.181). Catalysed by lipoyl(octanoyl) transferase: DKM44_00230.
4) [Glycine cleavage system H]-N6-octanoyl-L-lysine => Dihydrolipoylprotein. [Glycine cleavage system H]-N6-octanoyl-L-lysine + [Fe-S] cluster scaffold protein carrying a [4Fe-4S]2+ cluster + 2 S-Adenosyl-L-methionine + 2 Reduced [2Fe-2S] ferredoxin + 8 H+ <=> Dihydrolipoylprotein + [Fe-S] cluster scaffold protein + 2 Hydrogen sulfide + 4 Fe2+ + 2 L-Methionine + 2 5'-Deoxyadenosine + 2 Oxidized [2Fe-2S] ferredoxin (R12424, EC 2.8.1.8). Catalysed by lipoyl synthase: lipA.

[Pimeloyl-ACP biosynthesis, BioC-BioH pathway, malonyl-ACP => pimeloyl-ACP (module M00572, partly present)]
1) Malonyl-[acyl-carrier protein] => Malonyl-[acp] methyl ester. Reaction R09543. No gene is listed for this step.
2) Malonyl-[acp] methyl ester => 3-Ketoglutaryl-[acp] methyl ester. Malonyl-[acp] methyl ester + Malonyl-[acyl-carrier protein] <=> 3-Ketoglutaryl-[acp] methyl ester + CO2 + Acyl-carrier protein (R10115, EC 2.3.1.179). Catalysed by 3-oxoacyl-[acyl-carrier-protein] synthase II: fabF (DKM44_10980).
3) 3-Ketoglutaryl-[acp] methyl ester => 3-Hydroxyglutaryl-[acp] methyl ester. 3-Ketoglutaryl-[acp] methyl ester + NADPH + H+ <=> 3-Hydroxyglutaryl-[acp] methyl ester + NADP+ (R10116, EC 1.1.1.100). Catalysed by 3-oxoacyl-[acyl-carrier protein] reductase: tmpR (DKM44_02705), DKM44_03280, DKM44_05040, fabG (DKM44_12225).
4) 3-Hydroxyglutaryl-[acp] methyl ester => Enoylglutaryl-[acp] methyl ester. 3-Hydroxyglutaryl-[acp] methyl ester <=> Enoylglutaryl-[acp] methyl ester + H2O (R10117, EC 4.2.1.59). Catalysed by 3-hydroxyacyl-[acyl-carrier-protein] dehydratase: fabZ (DKM44_03365).
5) Enoylglutaryl-[acp] methyl ester => Glutaryl-[acp] methyl ester. Enoylglutaryl-[acp] methyl ester + NADPH + H+ <=> Glutaryl-[acp] methyl ester + NADP+ (R10118, EC 1.3.1.10). Catalysed by enoyl-[acyl-carrier protein] reductase I: DKM44_00080.
6) Glutaryl-[acp] methyl ester => 3-Ketopimeloyl-[acp] methyl ester. Glutaryl-[acp] methyl ester + Malonyl-[acyl-carrier protein] <=> 3-Ketopimeloyl-[acp] methyl ester + CO2 + Acyl-carrier protein (R10119, EC 2.3.1.179). Catalysed by 3-oxoacyl-[acyl-carrier-protein] synthase II: fabF.
7) 3-Ketopimeloyl-[acp] methyl ester => 3-Hydroxypimeloyl-[acp] methyl ester. 3-Ketopimeloyl-[acp] methyl ester + NADPH + H+ <=> 3-Hydroxypimeloyl-[acp] methyl ester + NADP+ (R10120, EC 1.1.1.100). Catalysed by 3-oxoacyl-[acyl-carrier protein] reductase: tmpR, DKM44_03280, DKM44_05040, fabG.
8) 3-Hydroxypimeloyl-[acp] methyl ester => Enoylpimeloyl-[acp] methyl ester. 3-Hydroxypimeloyl-[acp] methyl ester <=> Enoylpimeloyl-[acp] methyl ester + H2O (R10121, EC 4.2.1.59). Catalysed by 3-hydroxyacyl-[acyl-carrier-protein] dehydratase: fabZ.
9) Enoylpimeloyl-[acp] methyl ester => Pimeloyl-[acyl-carrier protein] methyl ester. Enoylpimeloyl-[acp] methyl ester + NADPH + H+ <=> Pimeloyl-[acyl-carrier protein] methyl ester + NADP+ (R10122, EC 1.3.1.10). Catalysed by enoyl-[acyl-carrier protein] reductase I: DKM44_00080.
10) Pimeloyl-[acyl-carrier protein] methyl ester => Pimeloyl-[acyl-carrier protein]. Reaction R09725. No gene is listed for this step.

[Siroheme biosynthesis, glutamyl-tRNA => siroheme (module M00846, partly present)]
1) L-Glutamyl-tRNA(Glu) => (S)-4-Amino-5-oxopentanoate. L-Glutamyl-tRNA(Glu) + NADPH + H+ <=> (S)-4-Amino-5-oxopentanoate + tRNA(Glu) + NADP+ (R04109, EC 1.2.1.70). Catalysed by glutamyl-tRNA reductase: DKM44_10060.
2) (S)-4-Amino-5-oxopentanoate => 5-Aminolevulinate. 5-Aminolevulinate <=> (S)-4-Amino-5-oxopentanoate (R02272, EC 5.4.3.8). Catalysed by glutamate-1-semialdehyde 2,1-aminomutase: hemL (DKM44_11125).
3) 5-Aminolevulinate => Porphobilinogen. 2 5-Aminolevulinate <=> Porphobilinogen + 2 H2O (R00036, EC 4.2.1.24). Catalysed by porphobilinogen synthase: DKM44_06250.
4) Porphobilinogen => Hydroxymethylbilane. 4 Porphobilinogen + H2O <=> Hydroxymethylbilane + 4 Ammonia (R00084, EC 2.5.1.61). Catalysed by hydroxymethylbilane synthase: DKM44_14115.
5) Hydroxymethylbilane => Uroporphyrinogen III. Hydroxymethylbilane <=> Uroporphyrinogen III + H2O (R03165, EC 4.2.1.75). Catalysed by uroporphyrinogen III methyltransferase / synthase: cobA (DKM44_10195).
6) Uroporphyrinogen III => Precorrin 2. 2 S-Adenosyl-L-methionine + Uroporphyrinogen III <=> 2 S-Adenosyl-L-homocysteine + Precorrin 2 (R03194, EC 2.1.1.107). Catalysed by uroporphyrinogen III methyltransferase / synthase: cobA.
7) Precorrin 2 => Sirohydrochlorin. Precorrin 2 + NAD+ <=> Sirohydrochlorin + NADH + H+ (R03947, EC 1.3.1.76). Catalysed by precorrin-2 dehydrogenase: DKM44_10055.
8) Sirohydrochlorin => Siroheme. Reaction R02864. No gene is listed for this step.

[De novo pyrimidine biosynthesis, glutamine (+ PRPP) => UMP (module M00051, partly present)]
1) L-Glutamine => Carbamoyl phosphate. 2 ATP + L-Glutamine + HCO3- + H2O <=> 2 ADP + Orthophosphate + L-Glutamate + Carbamoyl phosphate (R00575, EC 6.3.5.5). Catalysed by carbamoyl-phosphate synthase large subunit: carB (DKM44_05510); carbamoyl-phosphate synthase small subunit: DKM44_06835.
2) Carbamoyl phosphate => N-Carbamoyl-L-aspartate. Carbamoyl phosphate + L-Aspartate <=> Orthophosphate + N-Carbamoyl-L-aspartate (R01397, EC 2.1.3.2). Catalysed by aspartate carbamoyltransferase catalytic subunit: DKM44_04590.
3) N-Carbamoyl-L-aspartate => (S)-Dihydroorotate. (S)-Dihydroorotate + H2O <=> N-Carbamoyl-L-aspartate (R01993, EC 3.5.2.3). Catalysed by dihydroorotase: DKM44_04580.
4) (S)-Dihydroorotate => Orotate. (S)-Dihydroorotate + Quinone <=> Orotate + Hydroquinone (R01868, EC 1.3.5.2). Catalysed by dihydroorotate dehydrogenase: DKM44_07285.
5) Orotate + 5-Phospho-alpha-D-ribose 1-diphosphate => Orotidine 5'-phosphate. Orotidine 5'-phosphate + Diphosphate <=> Orotate + 5-Phospho-alpha-D-ribose 1-diphosphate (R01870, EC 2.4.2.10). Catalysed by orotate phosphoribosyltransferase: pyrE (DKM44_08175).
6) Orotidine 5'-phosphate => UMP. Orotidine 5'-phosphate <=> UMP + CO2 (R00965, EC 4.1.1.23). Catalysed by orotidine-5'-phosphate decarboxylase: pyrF (DKM44_09885).

[C1-unit interconversion, prokaryotes (module M00140, partly present)]
1) Tetrahydrofolate => 5,10-Methylenetetrahydrofolate. 5,10-Methylenetetrahydrofolate + Glycine + H2O <=> Tetrahydrofolate + L-Serine (R00945, EC 2.1.2.1). Catalysed by glycine hydroxymethyltransferase: glyA (DKM44_09005).
2) 5,10-Methylenetetrahydrofolate <=> 5,10-Methenyltetrahydrofolate. 5,10-Methylenetetrahydrofolate + NADP+ <=> 5,10-Methenyltetrahydrofolate + NADPH (R01220, EC 1.5.1.5). Catalysed by methylenetetrahydrofolate dehydrogenase (NADP+) / methenyltetrahydrofolate cyclohydrolase: DKM44_06420, DKM44_07665.
3) 5,10-Methenyltetrahydrofolate <=> 10-Formyltetrahydrofolate. 5,10-Methenyltetrahydrofolate + H2O <=> 10-Formyltetrahydrofolate + H+ (R01655, EC 3.5.4.9). Catalysed by methylenetetrahydrofolate dehydrogenase (NADP+) / methenyltetrahydrofolate cyclohydrolase: DKM44_06420, DKM44_07665.
4) 10-Formyltetrahydrofolate => Tetrahydrofolate. Reaction R00943. No gene is listed for this step.

[Pantothenate biosynthesis, 2-oxoisovalerate/spermine => pantothenate (module M00913, partly present)]
1) 3-Methyl-2-oxobutanoic acid => 2-Dehydropantoate. 5,10-Methylenetetrahydrofolate + 3-Methyl-2-oxobutanoic acid + H2O <=> Tetrahydrofolate + 2-Dehydropantoate (R01226, EC 2.1.2.11). Catalysed by 3-methyl-2-oxobutanoate hydroxymethyltransferase: panB (DKM44_06845).
2) 2-Dehydropantoate => (R)-Pantoate. Reaction R02472. No gene is listed for this step.
3) New starting compound: Spermine => 3-Aminopropanal. Reaction R09076. No gene is listed for this step.
4) 3-Aminopropanal => beta-Alanine. 3-Aminopropanal + NAD+ + H2O <=> beta-Alanine + NADH + H+ (R00904, EC 1.2.1.3). Catalysed by aldehyde dehydrogenase (NAD+): DKM44_06720.
5) (R)-Pantoate + beta-Alanine => Pantothenate. ATP + (R)-Pantoate + beta-Alanine <=> AMP + Diphosphate + Pantothenate (R02473, EC 6.3.2.1). Catalysed by pantoate--beta-alanine ligase: DKM44_07680.

[Further reactions]
Sirohydrochlorin => Cobalt-sirohydrochlorin. Sirohydrochlorin + Cobalt ion <=> Cobalt-sirohydrochlorin + 2 H+ (R05807, EC 4.99.1.3). Catalysed by sirohydrochlorin cobaltochelatase: DKM44_14905.
(1R,6R)-6-Hydroxy-2-succinylcyclohexa-2,4-diene-1-carboxylate => 2-Succinylbenzoate. 2-Succinylbenzoate + H2O <=> (1R,6R)-6-Hydroxy-2-succinylcyclohexa-2,4-diene-1-carboxylate (R04031, EC 4.2.1.113). Catalysed by o-succinylbenzoate synthase: menC (DKM44_09430).
1,4-Dihydroxy-2-naphthoyl-CoA => 1,4-Dihydroxy-2-naphthoate. 1,4-Dihydroxy-2-naphthoyl-CoA + H2O <=> 1,4-Dihydroxy-2-naphthoate + CoA (R07262, EC 3.1.2.28). Catalysed by 1,4-dihydroxy-2-naphthoyl-CoA hydrolase: DKM44_09855.
L-Glutamate => L-Glutamyl-tRNA(Glu). tRNA(Glu) + L-Glutamate + ATP <=> L-Glutamyl-tRNA(Glu) + Diphosphate + AMP (R05578, EC 6.1.1.17). Catalysed by glutamyl-tRNA synthetase: gluQ (DKM44_07835), DKM44_09535.
Riboflavin => FMN. ATP + Riboflavin <=> ADP + FMN (R00549, EC 2.7.1.26). Catalysed by riboflavin kinase / FMN adenylyltransferase: DKM44_06015.
FMN => FAD. ATP + FMN <=> Diphosphate + FAD (R00161, EC 2.7.7.2). Catalysed by riboflavin kinase / FMN adenylyltransferase: DKM44_06015.
Demethylmenaquinol => Menaquinol. Demethylmenaquinol + S-Adenosyl-L-methionine <=> Menaquinol + S-Adenosyl-L-homocysteine (R09736, EC 2.1.1.163). Catalysed by demethylmenaquinone methyltransferase / 2-methoxy-6-polyprenyl-1,4-benzoquinol methylase: DKM44_04015.
4-Hydroxybenzoate + all-trans-Polyprenyl diphosphate => 4-Hydroxy-3-polyprenylbenzoate. all-trans-Polyprenyl diphosphate + 4-Hydroxybenzoate <=> 4-Hydroxy-3-polyprenylbenzoate + Diphosphate (R05000, EC 2.5.1.39). Catalysed by 4-hydroxybenzoate polyprenyltransferase: DKM44_14305.
4-Hydroxy-3-polyprenylbenzoate => 2-Polyprenylphenol. 2-Polyprenylphenol + CO2 <=> 4-Hydroxy-3-polyprenylbenzoate (R04985, EC 4.1.1.98). Catalysed by 4-hydroxy-3-polyprenylbenzoate decarboxylase: DKM44_12425; flavin prenyltransferase: DKM44_00655.
2-Methoxy-6-all-trans-polyprenyl-1,4-benzoquinol => 5-Methoxy-2-methyl-3-(all-trans-polyprenyl)benzene-1,4-diol. S-Adenosyl-L-methionine + 2-Methoxy-6-all-trans-polyprenyl-1,4-benzoquinol <=> S-Adenosyl-L-homocysteine + 5-Methoxy-2-methyl-3-(all-trans-polyprenyl)benzene-1,4-diol (R09737, EC 2.1.1.201). Catalysed by demethylmenaquinone methyltransferase / 2-methoxy-6-polyprenyl-1,4-benzoquinol methylase: DKM44_04015.
Cob(II)yrinate a,c diamide => Adenosyl cobyrinate a,c diamide. 2 ATP + 2 Cob(II)yrinate a,c diamide + [Reduced NADPH---hemoprotein reductase] <=> 2 Triphosphate + 2 Adenosyl cobyrinate a,c diamide + [Oxidized NADPH---hemoprotein reductase] (R12184, EC 2.5.1.17). Catalysed by cob(I)alamin adenosyltransferase: DKM44_13105.
L-Tryptophan => L-Formylkynurenine. L-Tryptophan + Oxygen <=> L-Formylkynurenine (R00678, EC 1.13.11.11). Catalysed by tryptophan 2,3-dioxygenase: kynA (DKM44_01985).
L-Formylkynurenine => L-Kynurenine. L-Formylkynurenine + H2O <=> Formate + L-Kynurenine (R01959, EC 3.5.1.9). Catalysed by arylformamidase: DKM44_09555.
3-Hydroxy-L-kynurenine => 3-Hydroxyanthranilate. 3-Hydroxy-L-kynurenine + H2O <=> 3-Hydroxyanthranilate + L-Alanine (R02668, EC 3.7.1.3). Catalysed by kynureninase: kynU (DKM44_09550).
Deamino-NAD+ => NAD+. ATP + Deamino-NAD+ + Ammonia <=> AMP + Diphosphate + NAD+ (R00189, EC 6.3.1.5). Catalysed by NAD+ synthase: DKM44_14175.
D-Fructose 6-phosphate => D-Mannose 6-phosphate. D-Mannose 6-phosphate <=> D-Fructose 6-phosphate (R00772, EC 5.3.1.8). Catalysed by mannose-6-phosphate isomerase: DKM44_04870.
7,8-Dihydroneopterin => 6-(Hydroxymethyl)-7,8-dihydropterin. 7,8-Dihydroneopterin <=> Glycolaldehyde + 6-(Hydroxymethyl)-7,8-dihydropterin (R03504, EC 4.1.2.25). Catalysed by 7,8-dihydroneopterin aldolase/epimerase/oxygenase: folB (DKM44_09355).
6-(Hydroxymethyl)-7,8-dihydropterin => Dihydropteroate. 6-(Hydroxymethyl)-7,8-dihydropterin + 4-Aminobenzoate <=> Dihydropteroate + H2O (R03066, EC 2.5.1.15). Catalysed by dihydropteroate synthase: folP (DKM44_09360).
6-Hydroxymethyl-7,8-dihydropterin diphosphate => Dihydropteroate. 6-Hydroxymethyl-7,8-dihydropterin diphosphate + 4-Aminobenzoate <=> Diphosphate + Dihydropteroate (R03067, EC 2.5.1.15). Catalysed by dihydropteroate synthase: folP.
Dihydropteroate => Dihydrofolate. ATP + Dihydropteroate + L-Glutamate <=> ADP + Orthophosphate + Dihydrofolate (R02237, EC 6.3.2.12, 6.3.2.17). Catalysed by dihydrofolate synthase / folylpolyglutamate synthase: DKM44_12405, DKM44_13485.
Pyridoxine phosphate => Pyridoxal phosphate. Pyridoxine phosphate + Oxygen <=> Hydrogen peroxide + Pyridoxal phosphate (R00278, EC 1.4.3.5). Catalysed by pyridoxamine 5'-phosphate oxidase: pdxH (DKM44_07340).
Thiamine => Thiamin diphosphate. ATP + Thiamine <=> AMP + Thiamin diphosphate (R00619, EC 2.7.6.2). Catalysed by thiamine pyrophosphokinase: DKM44_05175.
(2R)-O-Phospho-3-sulfolactate => (2R)-3-Sulfolactate. (2R)-O-Phospho-3-sulfolactate + H2O <=> (2R)-3-Sulfolactate + Orthophosphate (R05789, EC 3.1.3.71). Catalysed by 2-phosphosulfolactate phosphatase: DKM44_05755.
Siroheme => 12,18-Didecarboxysiroheme. Siroheme <=> 12,18-Didecarboxysiroheme + 2 CO2 (R12000, EC 4.1.1.111). Catalysed by siroheme decarboxylase: DKM44_14750.
D-Ribose 5-phosphate + D-Glyceraldehyde 3-phosphate + L-Glutamine => Pyridoxal phosphate. D-Ribose 5-phosphate + D-Glyceraldehyde 3-phosphate + L-Glutamine <=> Pyridoxal phosphate + L-Glutamate + 3 H2O + Orthophosphate (R10089, EC 4.3.3.6). Catalysed by pyridoxal 5'-phosphate synthase pdxS subunit: DKM44_07760; pyridoxal 5'-phosphate synthase pdxT subunit: DKM44_07765.
(R)-2-Hydroxybutane-1,2,4-tricarboxylate <=> Homoisocitrate (R09720, EC 4.2.1.114). Catalysed by methanogen homoaconitase large subunit: DKM44_08505; methanogen homoaconitase small subunit: DKM44_08520.
(R)-(Homo)2-citrate <=> (-)-threo-Iso(homo)2-citrate (R10391, EC 4.2.1.114). Catalysed by methanogen homoaconitase large subunit: DKM44_08505; methanogen homoaconitase small subunit: DKM44_08520.
(R)-(Homo)3-citrate <=> (-)-threo-Iso(homo)3-citrate (R10394, EC 4.2.1.114). Catalysed by methanogen homoaconitase large subunit: DKM44_08505; methanogen homoaconitase small subunit: DKM44_08520.
Phylloquinone => Phylloquinol. Phylloquinone + NADH + H+ <=> Phylloquinol + NAD+ (R03816, EC 1.6.5.2). Catalysed by NAD(P)H dehydrogenase (quinone): DKM44_04335, DKM44_08695.
Heme => Heme O. Heme + H2O + trans,trans-Farnesyl diphosphate <=> Heme O + Diphosphate (R07411, EC 2.5.1.141). Catalysed by heme o synthase: DKM44_06860.
Heme O => Heme A. Heme O + H2O + 2 Acceptor <=> Heme A + 2 Reduced acceptor (R07412, EC 1.17.99.9). Catalysed by heme a synthase: DKM44_06855.
GTP => 7,8-Dihydroneopterin 3'-triphosphate. GTP + H2O <=> 7,8-Dihydroneopterin 3'-triphosphate + Formate (R00424, EC 3.5.4.16). Catalysed by GTP cyclohydrolase IA: folE (DKM44_02755).
Menaquinone => Menaquinol. Menaquinone + H+ + NADH <=> Menaquinol + NAD+ (R02964, EC 1.6.5.2). Catalysed by NAD(P)H dehydrogenase (quinone): DKM44_04335, DKM44_08695.
Tetrahydrofolate <=> THF-L-glutamate. ATP + Tetrahydrofolate + L-Glutamate <=> ADP + Orthophosphate + THF-L-glutamate (R00942, EC 6.3.2.17). Catalysed by dihydrofolate synthase / folylpolyglutamate synthase: DKM44_12405, DKM44_13485.
Enzyme N6-(dihydrolipoyl)lysine <=> Enzyme N6-(lipoyl)lysine. Enzyme N6-(dihydrolipoyl)lysine + NAD+ <=> Enzyme N6-(lipoyl)lysine + NADH + H+ (R07618, EC 1.8.1.4). Catalysed by dihydrolipoyl dehydrogenase: lpdA (DKM44_03290), lpdA (DKM44_05120).
Pyridoxal <=> Pyridoxal phosphate. ATP + Pyridoxal <=> ADP + Pyridoxal phosphate (R00174, EC 2.7.1.35). Catalysed by pyridoxine kinase: DKM44_02875.
L-Methionine => S-Adenosyl-L-methionine. Orthophosphate + Diphosphate + S-Adenosyl-L-methionine <=> ATP + L-Methionine + H2O (R00177, EC 2.5.1.6). Catalysed by S-adenosylmethionine synthetase: DKM44_09875.
Nicotinate => Nicotinate D-ribonucleotide. Nicotinate D-ribonucleotide + Diphosphate + ADP + Orthophosphate <=> Nicotinate + 5-Phospho-alpha-D-ribose 1-diphosphate + ATP + H2O + H+ (R01724, EC 6.3.4.21). Catalysed by nicotinate phosphoribosyltransferase: DKM44_14185.
Cob(I)alamin => Cobamide coenzyme. ATP + Cob(I)alamin <=> Triphosphate + Cobamide coenzyme (R01492, EC 2.5.1.17). Catalysed by cob(I)alamin adenosyltransferase: DKM44_13105.
Pyridoxine <=> Pyridoxine phosphate. ATP + Pyridoxine <=> ADP + Pyridoxine phosphate (R01909, EC 2.7.1.35). Catalysed by pyridoxine kinase: DKM44_02875.
L-Cysteine => [Enzyme]-S-sulfanylcysteine. [Enzyme]-cysteine + L-Cysteine <=> [Enzyme]-S-sulfanylcysteine + L-Alanine (R07460, EC 2.8.1.7). Catalysed by cysteine desulfurase: DKM44_09340.
THF-polyglutamate <=> THF-polyglutamate. ATP + THF-polyglutamate(n) + L-Glutamate <=> ADP + Orthophosphate + THF-polyglutamate(n+1) (R04241, EC 6.3.2.17). Catalysed by dihydrofolate synthase / folylpolyglutamate synthase: DKM44_12405, DKM44_13485.

[Other genes on the map]
folK (DKM44_09350): 2-amino-4-hydroxy-6-hydroxymethyldihydropteridine diphosphokinase [K00950; EC 2.7.6.3]

[Modules complete in this genome]
Adenine ribonucleotide biosynthesis, IMP => ADP,ATP (M00049)
Pyrimidine ribonucleotide biosynthesis, UMP => UDP/UTP,CDP/CTP (M00052)
Coenzyme A biosynthesis, pantothenate => CoA (M00120)
Lipoic acid biosynthesis, plants and bacteria, octanoyl-ACP => dihydrolipoyl-E2/H (M00881)
Molybdenum cofactor biosynthesis, GTP => molybdenum cofactor (M00880)
Pyridoxal phosphate biosynthesis, R5P + glyceraldehyde-3P + glutamine => pyridoxal-P (M00916)
Menaquinone biosynthesis, futalosine pathway (M00930)
